Thiamine metabolism in Chlamydia caviae GPIC
Subsystem of KBase model GCF_000007605.1, a genome-scale metabolic model of Chlamydia caviae GPIC. It holds 4 reactions and 3 genes.
The model file names no subsystems; reactions are grouped by the subsystem or pathway that their identifiers have in BiGG, VMH, KEGG or MetaCyc, so a group may be only a fragment of its pathway.

reaction | equation | compartment | EC | gene rule | PMID
1-Deoxy-D-xylulose-5-phosphate pyruvate-lyase (carboxylating) | Pyruvate + H+ + Glyceraldehyde3-phosphate => CO2 + 1-deoxy-D-xylulose5-phosphate | cytosol | 2.2.1.7 | CCA_RS01550 | -
ATP:4-methyl-5-(2-hydroxyethyl)-thiazole 2-phosphotransferase | ATP + 4-Methyl-5--2-hydroxyethyl-thiazole <=> ADP + H+ + 4-Methyl-5--2-phosphoethyl-thiazole | cytosol | 2.7.1.50 | CCA_RS01070 | -
2-methyl-4-amino-5-hydroxymethylpyrimidine-diphosphate:4-methyl-5-(2-phosphoethyl)-thiazole 2-methyl-4-aminopyridine-5-methenyltransferase | 4-Methyl-5--2-phosphoethyl-thiazole + 4-Amino-2-methyl-5-diphosphomethylpyrimidine <=> PPi + Thiamine phosphate | cytosol | 2.5.1.3 | CCA_RS01065 | -
Thiamin diphosphate phosphohydrolase | Phosphate + 2 H+ + Thiamine phosphate => H2O + TPP | cytosol | 3.6.1.15 | - | -

Genes: CCA_RS01065, CCA_RS01550, CCA_RS01070